Aminobenzoate degradation in Salmonella enterica subsp enterica serovar Javiana str GA MM04042433
Subsystem of AGORA2 Salmonella enterica subsp enterica serovar Javiana str GA MM04042433, a genome-scale metabolic model of Salmonella enterica subsp enterica serovar Javiana str GA MM04042433, version 2.01. It holds 9 reactions and 11 genes.

- 4-Hydroxybenzaldehyde (iJN746) + H2O + NADP+ -> 4-hydroxybenzoate + 2 H+ + NADPH in the cytosol. 4 Hydroxybenzaldehyde NADP oxidoreductase, encoded by WP_001527909.1. MetaNetX MNXR10055.
- 4-hydroxybenzoate + H+ <-> CO2 + Phenol in the cytosol. 4 hydroxybenzoate carboxy lyase phenol forming, encoded by SEEJ0720_RS38945. MetaNetX MNXR7063.
- Aryl dialkyl phosphate + H2O <-> Dialkyl phosphate + H+ + Phenol in the cytosol. Aryl dialkyl phosphate hydrolase, encoded by SEEJ0720_RS45470 or WP_001527428.1.
- 4-nitrophenyl phosphate(2-) + H2O -> H+ + phosphate + 4-Hydroxynitrobenzene, p-Nitrophenol in the cytosol. 4-Nitrophenyl phosphate phosphohydrolase (EC 3.1.3.1, 3.1.3.2, 3.1.3.41), encoded by WP_000217907.1 or WP_000985571.1. MetaNetX MNXR6332.
- anthranilate + ATP <-> N-Adenylylanthranilate + Diphosphate in the cytosol. ATP:anthranilate N-adenylyltransferase, encoded by SEEJ0720_RS26090.
- 4-Aminobenzoate + 2 H+ + NADPH + O2 -> 4-Aminophenol + CO2 + H2O + NADP+ in the cytosol. 4-aminobenzoate,NADPH:oxygen oxidoreductase (1-hydroxylating, decarboxylating), encoded by SEEJ0720_RS43690.
- 4-Aminobenzoate + 2 H+ + NADH + O2 -> 4-Aminophenol + CO2 + H2O + NAD+ in the cytosol. 4-aminobenzoate,NADH:oxygen oxidoreductase (1-hydroxylating, decarboxylating), encoded by SEEJ0720_RS43690.
- Benzamide + H2O -> benzoate + Ammonium in the cytosol. Acylamide aminohydrolase (EC 3.5.1.4), encoded by SEEJ0720_RS40735. MetaNetX MNXR93869.
- Dihydrophloroglucinol + H2O <-> 3-Hydroxy-5-oxohexanoate + H+ in the cytosol. Dihydrophloroglucinol hydrolase, encoded by WP_001098914.1 or SEEJ0720_RS41595.